Linoleic acid metabolism in Helicobacter pylori OK113
Subsystem of Path2Models BMID000000142197, a genome-scale metabolic model of Helicobacter pylori OK113. It holds 1 reaction and 1 gene.
The model assigns no subsystems; reactions are grouped by the KEGG pathway of their KEGG reaction, so a group may be only a fragment of its pathway. Arrows are two-way because the pipeline did not curate directions.

1. Phosphatidylcholine 2-acylhydrolase, EC 3.1.1.4
   linoleate + 1-acylglycerophosphocholine ⇌ a 1,2-diacyl-sn-glycero-3-phosphocholine + H2O  (intracellular)
   Genes: HPOK113_0483
   KEGG R07064